One subsystem of AGORA2 Lactobacillus jensenii 1153, a genome-scale metabolic model of Lactobacillus jensenii 1153, version 2.01: 11 reactions and 9 genes.
Reactions are grouped by the subsystem they have in other AGORA2 strains.

1. Carbamoyl-Phosphate Synthase (Glutamine-Hydrolysing), EC 6.3.5.5
   2 ATP + L-glutamine + H2O + Bicarbonate -> 2 ADP + Carbamoyl phosphate + L-glutamate + 2 H+ + phosphate  (cytoplasm)
   Genes: 440497.10.peg.1546 or 440497.10.peg.1547

2. aspartate carbamoyltransferase, EC 2.1.3.2
   L-aspartate + Carbamoyl phosphate -> N-Carbamoyl-L-aspartate + H+ + phosphate  (cytoplasm)

3. Dihydroorotase, EC 3.5.2.3
   (S)-dihydroorotate + H2O <-> N-Carbamoyl-L-aspartate + H+  (cytoplasm)

4. CTP Synthase (Glutamine), EC 6.3.4.2
   ATP + L-glutamine + H2O + UTP -> ADP + CTP + L-glutamate + 2 H+ + phosphate  (cytoplasm)
   Genes: 440497.10.peg.755

5. Fumarate dependent DHORD, EC 1.3.98.1
   (S)-dihydroorotate + Fumarate -> Orotate + Succinate  (cytoplasm)

6. Orotidine-5-phosphate pyrophosphate phosphoribosyltransferase, EC 2.4.2.10
   Orotate + 5-Phospho-alpha-D-ribose 1-diphosphate -> Orotidine 5-phosphate + Diphosphate  (cytoplasm)

7. Orotidine-5-Phosphate Decarboxylase, EC 4.1.1.23
   H+ + Orotidine 5-phosphate -> CO2 + UMP  (cytoplasm)

8. Uridine Kinase (ATP:Uridine), EC 2.7.1.213, 2.7.1.48
   ATP + Uridine -> ADP + H+ + UMP  (cytoplasm)
   Genes: g.1482.peg.391

9. uridine kinase (GTP:Uridine), EC 2.7.1.48
   GTP + Uridine -> GDP + H+ + UMP  (cytoplasm)
   Genes: g.1482.peg.391

10. uridine kinase (ITP:Uridine), EC 2.7.1.48
   ITP(3-) + Uridine -> H+ + IDP(3-) + UMP  (cytoplasm)
   Genes: g.1482.peg.391

11. yUMP synthetase, EC 4.2.1.70
   alpha-D-Ribose 5-phosphate + uracil <-> H2O + Pseudouridine 5-phosphate  (cytoplasm)
   Genes: (g.1482.peg.585 and g.1482.peg.282) or (g.1482.peg.1476 and unknown genes and g.1482.peg.1218 and g.1482.peg.489 and unknown gene)

Genes: 440497.10.peg.1546, 440497.10.peg.1547, 440497.10.peg.755, g.1482.peg.391, g.1482.peg.585, g.1482.peg.282, g.1482.peg.1476, g.1482.peg.1218, g.1482.peg.489

Subsystem: Pyrimidine synthesis